A KEGG organism pathway
Organism: Trinickia caryophylli (Prokaryotes > Bacteria > Betaproteobacteria > Trinickia) (part 10 of 10)
Genes are placed on KEGG's reference pathway by orthology. The organism may not use every step.

Further reactions:
- 2-Dehydro-3-deoxy-L-rhamnonate <=> 2,4-Diketo-3-deoxy-L-fuconate. 2-Dehydro-3-deoxy-L-rhamnonate + NAD+ <=> 2,4-Diketo-3-deoxy-L-fuconate + NADH + H+ (R11339, EC 1.1.1.401). Catalysed by 2-dehydro-3-deoxy-L-rhamnonate dehydrogenase (NAD+): U0034_23345.
- Deoxycytidine <=> Deoxyuridine. Deoxycytidine + H2O <=> Deoxyuridine + Ammonia (R02485, EC 3.5.4.5). Catalysed by cytidine deaminase: U0034_25380.
- Deoxyuridine <=> dUMP. dUMP + H2O <=> Deoxyuridine + Orthophosphate (R02102, EC 3.1.3.5). Catalysed by 5'/3'-nucleotidase: surE.
- (R)-Lactaldehyde <=> Methylglyoxal. (R)-Lactaldehyde + NAD+ <=> Methylglyoxal + NADH + H+ (R02527, EC 1.1.1.79). Catalysed by glyoxylate/hydroxypyruvate reductase: U0034_02365, U0034_11495, U0034_21370.
- (R)-S-Lactoylglutathione <=> Methylglyoxal. (R)-S-Lactoylglutathione <=> Glutathione + Methylglyoxal (R02530, EC 4.4.1.5). Catalysed by lactoylglutathione lyase: gloA (U0034_12645).
- beta-D-Fructose 6-phosphate <=> alpha-D-Glucose 6-phosphate. alpha-D-Glucose 6-phosphate <=> beta-D-Fructose 6-phosphate (R02740, EC 5.3.1.9). Catalysed by glucose-6-phosphate isomerase: pgi.
- 2-Deoxy-D-ribose 5-phosphate <=> D-Glyceraldehyde 3-phosphate. 2-Deoxy-D-ribose 5-phosphate <=> D-Glyceraldehyde 3-phosphate + Acetaldehyde (R01066, EC 4.1.2.4). Catalysed by deoxyribose-phosphate aldolase: deoC (U0034_12835).
- 2-Deoxy-D-ribose 5-phosphate <=> Deoxyribose. 2-Deoxy-D-ribose 5-phosphate + ADP <=> Deoxyribose + ATP (R02750, EC 2.7.1.15). Catalysed by ribokinase: rbsK, U0034_12850.
- 3-Oxoacyl-[acyl-carrier protein] <=> (3R)-3-Hydroxyacyl-[acyl-carrier protein]. (3R)-3-Hydroxyacyl-[acyl-carrier protein] + NADP+ <=> 3-Oxoacyl-[acyl-carrier protein] + NADPH + H+ (R02767, EC 1.1.1.100). Catalysed by 3-oxoacyl-[acyl-carrier protein] reductase: U0034_03230, U0034_04685, U0034_04755, fabG, U0034_14570, U0034_15260, U0034_19705.
- (3R)-3-Hydroxyacyl-[acyl-carrier protein] <=> trans-2,3-Dehydroacyl-[acyl-carrier protein]. (3R)-3-Hydroxyacyl-[acyl-carrier protein] <=> trans-2,3-Dehydroacyl-[acyl-carrier protein] + H2O (R10208, EC 4.2.1.59). Catalysed by 3-hydroxyacyl-[acyl-carrier-protein] dehydratase: fabZ.
- UDP-N-acetylmuramoyl-L-alanine <=> UDP-N-acetylmuramoyl-L-alanyl-D-glutamate. ATP + UDP-N-acetylmuramoyl-L-alanine + D-Glutamate <=> ADP + Orthophosphate + UDP-N-acetylmuramoyl-L-alanyl-D-glutamate (R02783, EC 6.3.2.9). Catalysed by UDP-N-acetylmuramoylalanine--D-glutamate ligase: murD (U0034_06955).
- UDP-N-acetylmuramoyl-L-alanyl-gamma-D-glutamyl-L-lysine <=> UDPMurNAc(oyl-L-Ala-D-gamma-Glu-L-Lys-D-Ala-D-Ala). ATP + UDP-N-acetylmuramoyl-L-alanyl-gamma-D-glutamyl-L-lysine + D-Alanyl-D-alanine <=> ADP + Orthophosphate + UDPMurNAc(oyl-L-Ala-D-gamma-Glu-L-Lys-D-Ala-D-Ala) (R04573, EC 6.3.2.10). Catalysed by UDP-N-acetylmuramoyl-tripeptide--D-alanyl-D-alanine ligase: murF.
- UDPMurNAc(oyl-L-Ala-D-gamma-Glu-L-Lys-D-Ala-D-Ala) <=> MurAc(oyl-L-Ala-D-gamma-Glu-L-Lys-D-Ala-D-Ala)-diphospho-undecaprenol. UDPMurNAc(oyl-L-Ala-D-gamma-Glu-L-Lys-D-Ala-D-Ala) + di-trans,poly-cis-Undecaprenyl phosphate <=> UMP + MurAc(oyl-L-Ala-D-gamma-Glu-L-Lys-D-Ala-D-Ala)-diphospho-undecaprenol (R05629, EC 2.7.8.13). Catalysed by phospho-N-acetylmuramoyl-pentapeptide-transferase: mraY.
- MurAc(oyl-L-Ala-D-gamma-Glu-L-Lys-D-Ala-D-Ala)-diphospho-undecaprenol <=> Undecaprenyl-diphospho-N-acetylmuramoyl-(N-acetylglucosamine)-L-alanyl-gamma-D-glutamyl-L-lysyl-D-alanyl-D-alanine. MurAc(oyl-L-Ala-D-gamma-Glu-L-Lys-D-Ala-D-Ala)-diphospho-undecaprenol + UDP-N-acetyl-alpha-D-glucosamine <=> Undecaprenyl-diphospho-N-acetylmuramoyl-(N-acetylglucosamine)-L-alanyl-gamma-D-glutamyl-L-lysyl-D-alanyl-D-alanine + UDP (R05662, EC 2.4.1.227). Catalysed by UDP-N-acetylglucosamine--N-acetylmuramyl-(pentapeptide) pyrophosphoryl-undecaprenol N-acetylglucosamine transferase: murG.
- XTP <=> Xanthosine 5'-phosphate. XTP + H2O <=> Xanthosine 5'-phosphate + Diphosphate (R02720, EC 3.6.1.66). Catalysed by XTP/dITP diphosphohydrolase: rdgB.
- 5-Hydroxyindoleacetaldehyde <=> Serotonin. Serotonin + H2O + Oxygen <=> 5-Hydroxyindoleacetaldehyde + Ammonia + Hydrogen peroxide (R02908, EC 1.4.3.4). Catalysed by monoamine oxidase: U0034_21900.
- D-Sorbitol <=> L-Sorbose. D-Sorbitol + FAD <=> FADH2 + L-Sorbose (R02925, EC 1.1.99.21). Catalysed by D-sorbitol/glycerol dehydrogenase (acceptor) large subunit: U0034_13500.
- Pantetheine <=> Pantetheine 4'-phosphate. ATP + Pantetheine <=> ADP + Pantetheine 4'-phosphate (R02971, EC 2.7.1.33). Catalysed by type III pantothenate kinase: U0034_11680.
- UDP-N-acetylmuramoyl-L-alanine <=> UDP-N-acetylmuramate. ATP + UDP-N-acetylmuramate + L-Alanine <=> ADP + Orthophosphate + UDP-N-acetylmuramoyl-L-alanine (R03193, EC 6.3.2.8). Catalysed by UDP-N-acetylmuramate--alanine ligase: murC (U0034_06940).
- 4-Trimethylammoniobutanal <=> 4-Trimethylammoniobutanoate. 4-Trimethylammoniobutanal + NAD+ + H2O <=> 4-Trimethylammoniobutanoate + NADH + H+ (R03283, EC 1.2.1.3). Catalysed by aldehyde dehydrogenase (NAD+): U0034_00205, U0034_01545, U0034_02410, U0034_10925, U0034_12345, U0034_12840, U0034_14575, U0034_14935, U0034_21350.
- 2-Carboxy-2,5-dihydro-5-oxofuran-2-acetate <=> 3-Carboxy-cis,cis-muconate (R03307, EC 5.5.1.2). Catalysed by 3-carboxy-cis,cis-muconate cycloisomerase: U0034_04240.
- 3-Carboxy-cis,cis-muconate <=> 3,4-Dihydroxybenzoate. 3,4-Dihydroxybenzoate + Oxygen <=> 3-Carboxy-cis,cis-muconate (R01631, EC 1.13.11.3). Catalysed by protocatechuate 3,4-dioxygenase, alpha subunit: pcaG (U0034_04225); protocatechuate 3,4-dioxygenase, beta subunit: pcaH (U0034_04230).
- 2-Carboxy-2,5-dihydro-5-oxofuran-2-acetate <=> 2-Oxo-2,3-dihydrofuran-5-acetate. 2-Carboxy-2,5-dihydro-5-oxofuran-2-acetate <=> 2-Oxo-2,3-dihydrofuran-5-acetate + CO2 (R03470, EC 4.1.1.44). Catalysed by 4-carboxymuconolactone decarboxylase: pcaC (U0034_04245), U0034_19240, U0034_26435.
- 3'-AMP <=> Adenosine. 3'-AMP + H2O <=> Adenosine + Orthophosphate (R01562, EC 3.1.3.6). Catalysed by 5'/3'-nucleotidase: surE.
- 3'-UMP <=> Uridine. 3'-UMP + H2O <=> Uridine + Orthophosphate (R01877, EC 3.1.3.6). Catalysed by 5'/3'-nucleotidase: surE.
- Carbamate <=> Carbamoyl phosphate. ATP + Carbamate <=> ADP + Carbamoyl phosphate (R01395, EC 2.7.2.2, 6.3.5.5). Catalysed by carbamate kinase: U0034_10285; carbamoyl-phosphate synthase large subunit: carB; carbamoyl-phosphate synthase small subunit: carA.
- L-Selenocysteine <=> L-Alanine + Hydrogen selenide. L-Selenocysteine + Reduced acceptor <=> Hydrogen selenide + L-Alanine + Acceptor (R03599, EC 4.4.1.16). Catalysed by cysteine desulfurase / selenocysteine lyase: U0034_02975.
- Hydrogen selenide <=> Selenophosphoric acid. ATP + Hydrogen selenide + H2O <=> AMP + Selenophosphoric acid + Orthophosphate (R03595, EC 2.7.9.3). Catalysed by selenide, water dikinase: selD (U0034_01080).
- Selenophosphoric acid <=> L-Selenocysteinyl-tRNA(Sec). L-Seryl-tRNA(Sec) + Selenophosphoric acid <=> L-Selenocysteinyl-tRNA(Sec) + Orthophosphate (R08219, EC 2.9.1.1). Catalysed by L-seryl-tRNA(Ser) seleniumtransferase: selA (U0034_25240).
- Glutaminyl-tRNA <=> L-Glutamine. ATP + L-Glutamine + tRNA(Gln) <=> AMP + Diphosphate + Glutaminyl-tRNA (R03652, EC 6.1.1.18). Catalysed by glutaminyl-tRNA synthetase: U0034_17055.
- Aminoacetone <=> Methylglyoxal. Aminoacetone + H2O + Oxygen <=> Methylglyoxal + Ammonia + Hydrogen peroxide (R02529, EC 1.4.3.4). Catalysed by monoamine oxidase: U0034_21900.
- Phylloquinone <=> Phylloquinol. Phylloquinone + NADH + H+ <=> Phylloquinol + NAD+ (R03816, EC 1.6.5.2). Catalysed by NAD(P)H dehydrogenase (quinone): U0034_23730; NAD(P)H dehydrogenase (quinone): U0034_01460, wrbA; NAD(P)H dehydrogenase (quinone): U0034_24565, U0034_24570.
- Glutaminyl-tRNA <=> L-Glutamyl-tRNA(Gln). Glutaminyl-tRNA + L-Glutamate + Orthophosphate + ADP <=> L-Glutamyl-tRNA(Gln) + L-Glutamine + ATP + H2O (R03905, EC 6.3.5.7). Catalysed by aspartyl-tRNA(Asn)/glutamyl-tRNA(Gln) amidotransferase subunit A: U0034_04145, gatA (U0034_10670); aspartyl-tRNA(Asn)/glutamyl-tRNA(Gln) amidotransferase subunit B: gatB (U0034_10675); aspartyl-tRNA(Asn)/glutamyl-tRNA(Gln) amidotransferase subunit C: gatC (U0034_10665).
- 3'-CMP <=> Cytidine. 3'-CMP + H2O <=> Cytidine + Orthophosphate (R02370, EC 3.1.3.6). Catalysed by 5'/3'-nucleotidase: surE.
- 3-Hydroxyisovaleryl-CoA <=> 3-Methylcrotonyl-CoA. 3-Hydroxyisovaleryl-CoA <=> 3-Methylcrotonyl-CoA + H2O (R04137, EC 4.2.1.17). Catalysed by enoyl-CoA hydratase: U0034_07040.
- 2-Aminoethylphosphonate <=> Phosphonoacetaldehyde. 2-Aminoethylphosphonate + Pyruvate <=> Phosphonoacetaldehyde + L-Alanine (R04152, EC 2.6.1.37). Catalysed by 2-aminoethylphosphonate-pyruvate transaminase: U0034_22540.
- (2S,3S)-3-Hydroxy-2-methylbutanoyl-CoA <=> 2-Methylbut-2-enoyl-CoA. (2S,3S)-3-Hydroxy-2-methylbutanoyl-CoA <=> 2-Methylbut-2-enoyl-CoA + H2O (R04204, EC 4.2.1.17). Catalysed by enoyl-CoA hydratase: U0034_07040.
- 2-Methylbut-2-enoyl-CoA <=> (S)-2-Methylbutanoyl-CoA. (S)-2-Methylbutanoyl-CoA + Acceptor <=> 2-Methylbut-2-enoyl-CoA + Reduced acceptor (R03172, EC 1.3.8.1, 1.3.8.7). Catalysed by butyryl-CoA dehydrogenase: U0034_11535; acyl-CoA dehydrogenase: U0034_15530, U0034_25935.
- 2-Pyrone-4,6-dicarboxylate <=> (1E)-4-Oxobut-1-ene-1,2,4-tricarboxylate. 2-Pyrone-4,6-dicarboxylate + H2O <=> (1E)-4-Oxobut-1-ene-1,2,4-tricarboxylate (R04277, EC 3.1.1.57). Catalysed by 2-pyrone-4,6-dicarboxylate lactonase: U0034_19920.
- (1E)-4-Oxobut-1-ene-1,2,4-tricarboxylate <=> (1E,3E)-4-Hydroxybuta-1,3-diene-1,2,4-tricarboxylate (R07839, EC 5.3.2.8). Catalysed by 4-oxalomesaconate tautomerase: U0034_11230.
- O-1-Alk-1-enyl-2-acyl-sn-glycero-3-phosphoethanolamine <=> 1-Alkenyl-2-acylglycerol. O-1-Alk-1-enyl-2-acyl-sn-glycero-3-phosphoethanolamine + H2O <=> 1-Alkenyl-2-acylglycerol + Ethanolamine phosphate (R07381, EC 3.1.4.3). Catalysed by phospholipase C: U0034_25295, U0034_25310, U0034_25315.
- 4-Carboxy-4-hydroxy-2-oxoadipate <=> (1E)-4-Oxobut-1-ene-1,2,4-tricarboxylate. 4-Carboxy-4-hydroxy-2-oxoadipate <=> (1E)-4-Oxobut-1-ene-1,2,4-tricarboxylate + H2O (R04478, EC 4.2.1.83). Catalysed by 4-oxalmesaconate hydratase: U0034_28500; 4-oxalomesaconate hydratase: U0034_11240.
- 3-(3-Hydroxyphenyl)propanoic acid <=> 3-(2,3-Dihydroxyphenyl)propanoate. 3-(3-Hydroxyphenyl)propanoic acid + Oxygen + NADH + H+ <=> 3-(2,3-Dihydroxyphenyl)propanoate + H2O + NAD+ (R06786, EC 1.14.13.127). Catalysed by 3-(3-hydroxy-phenyl)propionate hydroxylase: U0034_15185, U0034_28655.
- Phenylpropanoate <=> cis-3-(Carboxy-ethyl)-3,5-cyclo-hexadiene-1,2-diol. Phenylpropanoate + Oxygen + NADH + H+ <=> cis-3-(Carboxy-ethyl)-3,5-cyclo-hexadiene-1,2-diol + NAD+ (R06782, EC 1.14.12.19). Catalysed by 3-phenylpropionate/trans-cinnamate dioxygenase ferredoxin reductase component: U0034_20990; 3-phenylpropionate/trans-cinnamate dioxygenase ferredoxin component: U0034_02960, U0034_20995.
- 5-Hydroxyindoleacetaldehyde <=> 5-Hydroxyindoleacetate. 5-Hydroxyindoleacetaldehyde + NAD+ + H2O <=> 5-Hydroxyindoleacetate + H+ + NADH (R04903, EC 1.2.1.3). Catalysed by aldehyde dehydrogenase (NAD+): U0034_00205, U0034_01545, U0034_02410, U0034_10925, U0034_12345, U0034_12840, U0034_14575, U0034_14935, U0034_21350.
- 5-Hydroxykynurenamine <=> 4,6-Dihydroxyquinoline. 5-Hydroxykynurenamine + H2O + Oxygen <=> 4,6-Dihydroxyquinoline + Ammonia + Hydrogen peroxide + H2O (R04908, EC 1.4.3.4). Catalysed by monoamine oxidase: U0034_21900.
- L-Selenocystathionine <=> Selenohomocysteine. L-Selenocystathionine + H2O <=> Selenohomocysteine + Ammonia + Pyruvate (R04941, EC 4.4.1.13). Catalysed by cysteine-S-conjugate beta-lyase: U0034_00165; cysteine-S-conjugate beta-lyase: U0034_02270.
- Selenohomocysteine <=> L-Selenomethionine. Selenohomocysteine + 5-Methyltetrahydropteroyltri-L-glutamate <=> L-Selenomethionine + Tetrahydropteroyltri-L-glutamate (R09365, EC 2.1.1.13, 2.1.1.14). Catalysed by 5-methyltetrahydrofolate--homocysteine methyltransferase: metH, U0034_11630; 5-methyltetrahydropteroyltriglutamate--homocysteine methyltransferase: metE.
- L-Selenomethionine <=> Selenomethionyl-tRNA(Met). ATP + L-Selenomethionine + tRNA(Met) <=> AMP + Diphosphate + Selenomethionyl-tRNA(Met) (R04773, EC 6.1.1.10). Catalysed by methionyl-tRNA synthetase: metG (U0034_14465).
- Guanosine 3'-phosphate <=> Guanosine. Guanosine 3'-phosphate + H2O <=> Guanosine + Orthophosphate (R02148, EC 3.1.3.6). Catalysed by 5'/3'-nucleotidase: surE.
- Ethanol <=> Acetaldehyde. Ethanol + 2 Ferricytochrome c <=> 2 Ferrocytochrome c + Acetaldehyde + 2 H+ (R05198, EC 1.1.2.8). Catalysed by alcohol dehydrogenase (cytochrome c): U0034_05165.
- trans-3-Chloroacrylic acid <=> trans-3-Chloroallyl aldehyde. trans-3-Chloroallyl aldehyde + H2O <=> trans-3-Chloroacrylic acid + 2 H+ (R05237, EC 1.2.1.3). Catalysed by aldehyde dehydrogenase (NAD+): U0034_00205, U0034_01545, U0034_02410, U0034_10925, U0034_12345, U0034_12840, U0034_14575, U0034_14935, U0034_21350.
- trans-3-Chloroallyl aldehyde <=> trans-3-Chloro-2-propene-1-ol. trans-3-Chloro-2-propene-1-ol + NAD+ <=> trans-3-Chloroallyl aldehyde + NADH + H+ (R05233, EC 1.1.1.1). Catalysed by alcohol dehydrogenase: U0034_25850, U0034_28405; S-(hydroxymethyl)glutathione dehydrogenase / alcohol dehydrogenase: U0034_13485; acetaldehyde dehydrogenase / alcohol dehydrogenase: adhE; alcohol dehydrogenase, propanol-preferring: U0034_00775, adhP.
- cis-3-Chloroacrylic acid <=> cis-3-Chloroallyl aldehyde. cis-3-Chloroallyl aldehyde + H2O <=> cis-3-Chloroacrylic acid + 2 H+ (R05238, EC 1.2.1.3). Catalysed by aldehyde dehydrogenase (NAD+): U0034_00205, U0034_01545, U0034_02410, U0034_10925, U0034_12345, U0034_12840, U0034_14575, U0034_14935, U0034_21350.
- cis-3-Chloroallyl aldehyde <=> cis-3-Chloro-2-propene-1-ol. cis-3-Chloro-2-propene-1-ol + NAD+ <=> cis-3-Chloroallyl aldehyde + NADH + H+ (R05234, EC 1.1.1.1). Catalysed by alcohol dehydrogenase: U0034_25850, U0034_28405; S-(hydroxymethyl)glutathione dehydrogenase / alcohol dehydrogenase: U0034_13485; acetaldehyde dehydrogenase / alcohol dehydrogenase: adhE; alcohol dehydrogenase, propanol-preferring: U0034_00775, adhP.
- Chloroacetic acid <=> Chloroacetaldehyde. Chloroacetaldehyde + NAD+ + H2O <=> Chloroacetic acid + NADH + H+ (R05286, EC 1.2.1.3). Catalysed by aldehyde dehydrogenase (NAD+): U0034_00205, U0034_01545, U0034_02410, U0034_10925, U0034_12345, U0034_12840, U0034_14575, U0034_14935, U0034_21350.
- Chloroacetaldehyde <=> 2-Chloroethanol. 2-Chloroethanol + 2 Ferricytochrome c <=> Chloroacetaldehyde + 2 Ferrocytochrome c + 2 H+ (R05285, EC 1.1.2.8). Catalysed by alcohol dehydrogenase (cytochrome c): U0034_05165.
- Chloroacetic acid <=> Glycolate. Chloroacetic acid + H2O <=> Glycolate + Hydrochloric acid (R05287, EC 3.8.1.2, 3.8.1.3). Catalysed by 2-haloacid dehalogenase: U0034_01010, U0034_01015, U0034_01925, U0034_07155, U0034_21345; haloacetate dehalogenase: U0034_11470, U0034_26300.
- cis-2-Chloro-4-carboxymethylenebut-2-en-1,4-olide <=> 2-Chloromaleylacetate. cis-2-Chloro-4-carboxymethylenebut-2-en-1,4-olide + H2O <=> 2-Chloromaleylacetate (R05511, EC 3.1.1.45). Catalysed by carboxymethylenebutenolidase: U0034_08910, U0034_27270.
- 4-Chlorocatechol <=> 5-Chloro-2-hydroxymuconic semialdehyde. 4-Chlorocatechol + Oxygen <=> 5-Chloro-2-hydroxymuconic semialdehyde (R05406, EC 1.13.11.2). Catalysed by catechol 2,3-dioxygenase: U0034_28640.
- D-Arabitol <=> D-Xylulose. D-Arabitol + NAD+ <=> D-Xylulose + NADH + H+ (R05604, EC 1.1.1.11). Catalysed by D-arabinitol 4-dehydrogenase: dalD.
- D-Galactarate <=> 5-Dehydro-4-deoxy-D-glucarate. D-Galactarate <=> 5-Dehydro-4-deoxy-D-glucarate + H2O (R05608, EC 4.2.1.42). Catalysed by galactarate dehydratase: garD (U0034_14135).
- Cobalt-precorrin 3 <=> Cobalt-precorrin 4. Cobalt-precorrin 3 + S-Adenosyl-L-methionine <=> Cobalt-precorrin 4 + S-Adenosyl-L-homocysteine (R05809, EC 2.1.1.131). Catalysed by cobalt-precorrin 5A hydrolase / cobalt-factor III methyltransferase / precorrin-3B C17-methyltransferase: cobJ.
- L-Allothreonine <=> Glycine. L-Allothreonine <=> Glycine + Acetaldehyde (R06171, EC 4.1.2.48). Catalysed by threonine aldolase: ltaE.
- (R,R)-Tartaric acid <=> 2-Hydroxy-3-oxosuccinate. (R,R)-Tartaric acid + NAD+ <=> 2-Hydroxy-3-oxosuccinate + NADH + H+ (R06180, EC 1.1.1.93). Catalysed by tartrate dehydrogenase/decarboxylase / D-malate dehydrogenase: U0034_21405.
- 2-Fluorobenzoate <=> 2-Fluorocyclohexadiene-cis,cis-1,2-diol-1-carboxylate. 2-Fluorobenzoate + NADH + H+ + Oxygen <=> 2-Fluorocyclohexadiene-cis,cis-1,2-diol-1-carboxylate + NAD+ (R08100, EC 1.14.12.10). Catalysed by benzoate/toluate 1,2-dioxygenase subunit alpha: benA; benzoate/toluate 1,2-dioxygenase subunit beta: benB; benzoate/toluate 1,2-dioxygenase reductase component: benC.
- 3-Fluorobenzoate <=> 5-Fluorocyclohexadiene-cis,cis-1,2-diol-1-carboxylate. 3-Fluorobenzoate + NADH + H+ + Oxygen <=> 5-Fluorocyclohexadiene-cis,cis-1,2-diol-1-carboxylate + NAD+ (R08109, EC 1.14.12.10). Catalysed by benzoate/toluate 1,2-dioxygenase subunit alpha: benA; benzoate/toluate 1,2-dioxygenase subunit beta: benB; benzoate/toluate 1,2-dioxygenase reductase component: benC.
- 5-Fluorocyclohexadiene-cis,cis-1,2-diol-1-carboxylate <=> 4-Fluorocatechol. 5-Fluorocyclohexadiene-cis,cis-1,2-diol-1-carboxylate + NAD+ <=> 4-Fluorocatechol + NADH + CO2 + H+ (R08112, EC 1.3.1.25). Catalysed by dihydroxycyclohexadiene carboxylate dehydrogenase: U0034_22855.
- 4-Fluorocatechol <=> 3-Fluoro-cis,cis-muconate. 4-Fluorocatechol + Oxygen <=> 3-Fluoro-cis,cis-muconate (R08115, EC 1.13.11.1). Catalysed by catechol 1,2-dioxygenase: catA.
- 3-Fluoro-cis,cis-muconate <=> 4-Fluoromuconolactone (R08116, EC 5.5.1.1). Catalysed by muconate cycloisomerase: U0034_22885.
- 4-Fluoromuconolactone <=> 2-Maleylacetate. 4-Fluoromuconolactone + H2O <=> 2-Maleylacetate + Hydrofluoric acid (R08121, EC 3.1.1.45). Catalysed by carboxymethylenebutenolidase: U0034_08910, U0034_27270.
- 4-Fluorobenzoate <=> 4-Fluorocyclohexadiene-cis,cis-1,2-diol-1-carboxylate. 4-Fluorobenzoate + NADH + H+ + Oxygen <=> 4-Fluorocyclohexadiene-cis,cis-1,2-diol-1-carboxylate + NAD+ (R08110, EC 1.14.12.10). Catalysed by benzoate/toluate 1,2-dioxygenase subunit alpha: benA; benzoate/toluate 1,2-dioxygenase subunit beta: benB; benzoate/toluate 1,2-dioxygenase reductase component: benC.
- 4-Fluorocyclohexadiene-cis,cis-1,2-diol-1-carboxylate <=> 4-Fluorocatechol. 4-Fluorocyclohexadiene-cis,cis-1,2-diol-1-carboxylate + NAD+ <=> 4-Fluorocatechol + NADH + CO2 + H+ (R08113, EC 1.3.1.25). Catalysed by dihydroxycyclohexadiene carboxylate dehydrogenase: U0034_22855.
- Ethanol <=> Acetaldehyde. Ethanol + Ubiquinone <=> Acetaldehyde + Ubiquinol (R09479, EC 1.1.5.5). Catalysed by alcohol dehydrogenase (quinone), cytochrome c subunit: U0034_21715.
- 1D-chiro-Inositol <=> 1-Keto-D-chiro-inositol. 1D-chiro-Inositol + NAD+ <=> 1-Keto-D-chiro-inositol + NADH + H+ (R09951, EC 1.1.1.369). Catalysed by myo-inositol 2-dehydrogenase / D-chiro-inositol 1-dehydrogenase: iolG, U0034_17220.
- 1-Keto-D-chiro-inositol <=> 2,4,6/3,5-Pentahydroxycyclohexanone (R09952, EC 5.3.99.11). Catalysed by 2-keto-myo-inositol isomerase: U0034_20930.
- Linamarin <=> Acetone cyanohydrin. Linamarin + H2O <=> Acetone cyanohydrin + beta-D-Glucose (R10040, EC 3.2.1.21). Catalysed by beta-glucosidase: U0034_00400, U0034_20460.
- Furfural <=> 2-Furoate. Furfural + H2O + Oxygen <=> 2-Furoate + Hydrogen peroxide (R10212). Catalysed by 5-(hydroxymethyl)furfural/furfural oxidase: U0034_12350.
- 2-Dehydro-3-deoxy-L-fuconate <=> 2,4-Diketo-3-deoxy-L-fuconate. 2-Dehydro-3-deoxy-L-fuconate + NAD+ <=> 2,4-Diketo-3-deoxy-L-fuconate + NADH + H+ (R10690, EC 1.1.1.434). Catalysed by 2-dehydro-3-deoxy-L-fuconate 4-dehydrogenase: U0034_00805.
- Propane-1,2-diol <=> Hydroxyacetone. Propane-1,2-diol + NAD+ <=> Hydroxyacetone + NADH + H+ (R10717, EC 1.1.1.6). Catalysed by glycerol dehydrogenase: U0034_24735.
- L-Rhamnose <=> L-Rhamnono-1,4-lactone. L-Rhamnose + NADP+ <=> L-Rhamnono-1,4-lactone + NADPH + H+ (R10788, EC 1.1.1.377, 1.1.1.378). Catalysed by L-rhamnose 1-dehydrogenase: U0034_23330.
- L-Allothreonine <=> L-2-Amino-3-oxobutanoic acid. L-Allothreonine + NADP+ <=> L-2-Amino-3-oxobutanoic acid + NADPH + H+ (R10851, EC 1.1.1.381). Catalysed by 3-hydroxy acid dehydrogenase / malonic semialdehyde reductase: U0034_05540.
- (S)-2-Aminobutanoate <=> 2-Oxobutanoate. (S)-2-Aminobutanoate + 2-Oxoglutarate <=> 2-Oxobutanoate + L-Glutamate (R10991, EC 2.6.1.42). Catalysed by branched-chain amino acid aminotransferase: U0034_08635, U0034_13155.
- (S)-2-Aminobutanoate <=> gamma-L-Glutamyl-L-2-aminobutyrate. ATP + L-Glutamate + (S)-2-Aminobutanoate <=> ADP + Orthophosphate + gamma-L-Glutamyl-L-2-aminobutyrate (R10993, EC 6.3.2.2). Catalysed by glutamate---cysteine ligase: gshA.
- gamma-L-Glutamyl-L-2-aminobutyrate <=> Ophthalmate. ATP + gamma-L-Glutamyl-L-2-aminobutyrate + Glycine <=> ADP + Orthophosphate + Ophthalmate (R10994, EC 6.3.2.3). Catalysed by glutathione synthase: gshB.
- L-Rhamnose <=> L-Rhamnono-1,4-lactone. L-Rhamnose + NAD+ <=> L-Rhamnono-1,4-lactone + NADH + H+ (R10995, EC 1.1.1.378). Catalysed by L-rhamnose 1-dehydrogenase: U0034_23330.
- H. pylori KDO2-lipid IVA <=> Stearoyl-KDO2-lipid IVA. Octadecanoyl-[acyl-carrier protein] + H. pylori KDO2-lipid IVA <=> Stearoyl-KDO2-lipid IVA + Acyl-carrier protein (R12193, EC 2.3.1.-). Catalysed by Kdo2-lipid IVA lauroyltransferase/acyltransferase: U0034_10825.
- Acyl-[acyl-carrier protein] <=> Acyl phosphate. Acyl-[acyl-carrier protein] + Orthophosphate <=> Acyl phosphate + Acyl-carrier protein (R12240, EC 2.3.1.274). Catalysed by phosphate acyltransferase: plsX (U0034_15895).
- Daidzin <=> Daidzein. Daidzin + H2O <=> Daidzein + beta-D-Glucose (R13051, EC 3.2.1.21). Catalysed by beta-glucosidase: U0034_00400, U0034_20460.
- Acyl-[acyl-carrier protein] + Malonyl-[acyl-carrier protein] <=> 3-Oxoacyl-[acyl-carrier protein] + CO2 + Acyl-carrier protein (R02768, EC 2.3.1.179, 2.3.1.41). Catalysed by 3-oxoacyl-[acyl-carrier-protein] synthase I: U0034_05660; 3-oxoacyl-[acyl-carrier-protein] synthase II: fabF.

Other genes on the map:
- U0034_19825: cbb3-type cytochrome c oxidase subunit I [K00404; EC 7.1.1.9]
- U0034_19820: cbb3-type cytochrome c oxidase subunit II [K00405]
- petA (U0034_07525): ubiquinol-cytochrome c reductase iron-sulfur subunit [K00411; EC 7.1.1.8]
- U0034_07520: cytochrome bc complex cytochrome b subunit [K00412]
- U0034_07515: cytochrome c1 [K00413]
- U0034_13995: acyl-CoA desaturase [K00507; EC 1.14.19.1]
- U0034_19110: acyl-CoA desaturase [K00507; EC 1.14.19.1]
- U0034_19115: acyl-CoA desaturase [K00507; EC 1.14.19.1]
- atpB (U0034_09930): F0F1 ATP synthase subunit A [K02108]
- U0034_09920: F0F1 ATP synthase subunit B [K02109]
- atpE (U0034_09925): F0F1 ATP synthase subunit C [K02110]
- atpA (U0034_09910): F0F1 ATP synthase subunit alpha [K02111; EC 7.1.2.2, 7.2.2.1]
- atpD (U0034_09900): F0F1 ATP synthase subunit beta [K02112; EC 7.1.2.2, 7.2.2.1]
- U0034_09915: F0F1 ATP synthase subunit delta [K02113]
- U0034_09895: F0F1 ATP synthase subunit epsilon [K02114]
- atpC (U0034_10255): ATP synthase F1 subunit epsilon [K02114]
- atpG (U0034_09905): F0F1 ATP synthase subunit gamma [K02115]
- atpG (U0034_10260): ATP synthase F1 subunit gamma [K02115]
- U0034_10315: b(o/a)3-type cytochrome-c oxidase subunit 1 [K02274; EC 7.1.1.9]
- ctaD (U0034_11960): cytochrome c oxidase subunit I [K02274; EC 7.1.1.9]
- ctaD (U0034_26175): cytochrome c oxidase subunit I [K02274; EC 7.1.1.9]
- ctaD (U0034_28110): cytochrome c oxidase subunit I [K02274; EC 7.1.1.9]
- U0034_10310: cytochrome C oxidase subunit II [K02275; EC 7.1.1.9]
- coxB (U0034_11955): cytochrome c oxidase subunit II [K02275; EC 7.1.1.9]
- U0034_26180: c-type cytochrome [K02275; EC 7.1.1.9]
- coxB (U0034_28105): cytochrome c oxidase subunit II [K02275; EC 7.1.1.9]
- U0034_11975: cytochrome c oxidase subunit 3 [K02276; EC 7.1.1.9]
- U0034_26170: cytochrome c oxidase subunit 3 [K02276; EC 7.1.1.9]
- U0034_28115: cytochrome c oxidase subunit 3 [K02276; EC 7.1.1.9]
- U0034_12845: RbsD/FucU domain-containing protein [K02431; EC 5.1.3.29]
- waaC (U0034_04965): lipopolysaccharide heptosyltransferase I [K02841; EC 2.4.99.23]
- waaC (U0034_15095): lipopolysaccharide heptosyltransferase I [K02841; EC 2.4.99.23]
- waaF (U0034_13145): lipopolysaccharide heptosyltransferase II [K02843; EC 2.4.99.24]
- U0034_15115: glycosyltransferase family 9 protein [K02849; EC 2.4.99.25]
- U0034_06975: penicillin-binding protein 2 [K03587; EC 3.4.16.4]
- U0034_28370: penicillin-binding protein 2 [K03587; EC 3.4.16.4]
- mtgA (U0034_06685): monofunctional biosynthetic peptidoglycan transglycosylase [K03814; EC 2.4.99.28]
- U0034_04805: aromatic ring-hydroxylating dioxygenase subunit alpha [K03862; EC 1.14.13.82]
- U0034_04800: PDR/VanB family oxidoreductase [K03863]
- U0034_27260: NAD(P)/FAD-dependent oxidoreductase [K03885; EC 1.6.5.9]
- U0034_01255: penicillin-binding protein 1A [K05366; EC 2.4.99.28, 3.4.16.4]
- U0034_07880: penicillin-binding protein 1A [K05366; EC 2.4.99.28, 3.4.16.4]
- U0034_20835: transglycosylase domain-containing protein [K05366; EC 2.4.99.28, 3.4.16.4]
- pbpC (U0034_24140): penicillin-binding protein 1C [K05367; EC 2.4.99.28]
- mrdA (U0034_10645): penicillin-binding protein 2 [K05515; EC 3.4.16.4]
- U0034_11720: D-alanyl-D-alanine carboxypeptidase family protein [K07258; EC 3.4.16.4]
- dacB (U0034_13365): D-alanyl-D-alanine carboxypeptidase/D-alanyl-D-alanine-endopeptidase [K07259; EC 3.4.16.4, 3.4.21.-]
- U0034_08840: cytochrome C [K08738]
- U0034_17335: calcium incorporation protein MxaA [K16256]
- U0034_17340: vWA domain-containing protein [K16257]
- U0034_17345: hypothetical protein [K16258]
- U0034_17350: MxaL protein [K16259]
- U0034_23935: SCP2 sterol-binding domain-containing protein [K24843]

This pathway is Metabolic pathways - Trinickia caryophylli.
KEGG pathway tcar01100

Modules complete in this genome:
- Valine/isoleucine biosynthesis, pyruvate => valine / 2-oxobutanoate => isoleucine (M00019)
- Serine biosynthesis, glycerate-3P => serine (M00020)
- Shikimate pathway, phosphoenolpyruvate + erythrose-4P => chorismate (M00022)
- Tryptophan biosynthesis, chorismate => tryptophan (M00023)
- Phenylalanine biosynthesis, chorismate => phenylpyruvate => phenylalanine (M00024)
- Tyrosine biosynthesis, chorismate => HPP => tyrosine (M00025)
- Tetrahydrofolate biosynthesis, GTP => THF (M00126)
- Histidine biosynthesis, PRPP => histidine (M00026)
- Ornithine biosynthesis, glutamate => ornithine (M00028)
- De novo purine biosynthesis, PRPP + glutamine => IMP (M00048)
- Adenine ribonucleotide biosynthesis, IMP => ADP,ATP (M00049)
- Guanine ribonucleotide biosynthesis, IMP => GDP,GTP (M00050)
- Pyrimidine ribonucleotide biosynthesis, UMP => UDP/UTP,CDP/CTP (M00052)
- Deoxyribonucleotide biosynthesis, ADP/GDP/CDP/UDP => dATP/dGTP/dCTP/dUTP (M00053)
- Leucine degradation, leucine => acetoacetate + acetyl-CoA (M00036)
- beta-Oxidation, acyl-CoA synthesis (M00086)
- CMP-KDO biosynthesis, ribulose-5P => CMP-KDO (M00063)
- ADP-LDmanHep biosynthesis, sedoheptulose-7P => ADP-LDmanHep (M00064)
- Tyrosine degradation, tyrosine => homogentisate (M00044)
- Histidine degradation, histidine => N-formiminoglutamate => glutamate (M00045)
- NADH:quinone oxidoreductase, prokaryotes (M00144)
- Succinate dehydrogenase, prokaryotes (M00149)
- Citrate cycle, first carbon oxidation, oxaloacetate => 2-oxoglutarate (M00010)
- Citrate cycle, second carbon oxidation, 2-oxoglutarate => oxaloacetate (M00011)
- Glyoxylate cycle (M00012)
- Glycolysis, core module involving three-carbon compounds (M00002)
- Gluconeogenesis, oxaloacetate => fructose-6P (M00003)
- Pentose phosphate pathway (Pentose phosphate cycle) (M00004)
- PRPP biosynthesis, ribose-5P => PRPP (M00005)
- Pentose phosphate pathway, oxidative phase, glucose-6P => ribulose-5P (M00006)
- Glycolysis (Embden-Meyerhof pathway), glucose => pyruvate (M00001)
- NAD biosynthesis, aspartate => quinolinate => NAD (M00115)
- Ubiquinone biosynthesis, prokaryotes, chorismate (+ polyprenyl-PP) => ubiquinol (M00117)
- Glutathione biosynthesis, glutamate => glutathione (M00118)
- Pantothenate biosynthesis, valine/L-aspartate => pantothenate (M00119)
- Pentose phosphate pathway, non-oxidative phase, fructose-6P => ribose-5P (M00007)
- Entner-Doudoroff pathway, glucose-6P => glyceraldehyde-3P + pyruvate (M00008)
- Citrate cycle (TCA cycle, Krebs cycle) (M00009)
- Proline biosynthesis, glutamate => proline (M00015)
- Lysine biosynthesis, succinyl-DAP pathway, aspartate => lysine (M00016)
- Threonine biosynthesis, aspartate => homoserine => threonine (M00018)
- Coenzyme A biosynthesis, pantothenate => CoA (M00120)
- Heme biosynthesis, plants and bacteria, glutamate => heme (M00121)
- Cobalamin biosynthesis, cobyrinate a,c-diamide => cobalamin (M00122)
- Biotin biosynthesis, pimeloyl-ACP/CoA => biotin (M00123)
- Acylglycerol degradation (M00098)
- Cytochrome bc1 complex respiratory unit (M00151)
- Cytochrome c oxidase, prokaryotes (M00155)
- UDP-Glc biosynthesis, Glc => UDP-Glc (M00549)
- Galactonate degradation, De Ley-Doudoroff pathway, galactonate => glycerate-3P (M00552)
- Betaine biosynthesis, choline => betaine (M00555)
- Glycine cleavage system (M00621)
- Assimilatory nitrate reduction, nitrate => ammonia (M00531)
- Benzoate degradation, benzoate => catechol / methylbenzoate => methylcatechol (M00551)
- Anthranilate degradation, anthranilate => catechol (M00637)
- Catechol ortho-cleavage, catechol => 3-oxoadipate (M00568)
- Isoleucine biosynthesis, threonine => 2-oxobutanoate => isoleucine (M00570)
- F-type ATPase, prokaryotes and chloroplasts (M00157)
- Phosphate acetyltransferase-acetate kinase pathway, acetyl-CoA => acetate (M00579)
- Leucine biosynthesis, 2-oxoisovalerate => 2-oxoisocaproate (M00432)
- Fatty acid biosynthesis, initiation (M00082)
- Fatty acid biosynthesis, elongation (M00083)
- CAM (Crassulacean acid metabolism), dark (M00168)
- Pyruvate oxidation, pyruvate => acetyl-CoA (M00307)
- beta-Oxidation (M00087)
- Phosphatidylethanolamine (PE) biosynthesis, PA => PS => PE (M00093)
- Reductive pentose phosphate cycle (Calvin cycle) (M00165)
- Nitrogen fixation, nitrogen => ammonia (M00175)
- Arginine biosynthesis, ornithine => arginine (M00844)
- dTDP-L-Rha biosynthesis, Glc-1P => dTDP-L-Rha (M00793)
- Arginine succinyltransferase pathway, arginine => glutamate (M00879)
- Lipoic acid biosynthesis, plants and bacteria, octanoyl-ACP => dihydrolipoyl-E2/H (M00881)
- Molybdenum cofactor biosynthesis, GTP => molybdenum cofactor (M00880)
- Pyrimidine deoxyribonucleotide biosynthesis, UDP => dTTP (M00938)
- Betaine degradation, bacteria, betaine => pyruvate (M00975)
- Hydroxyproline degradation, trans-4-hydroxy-L-proline => 2-oxoglutarate (M00948)
- Proline degradation, proline => glutamate (M00970)
- Guanine ribonucleotide degradation, GMP => Urate (M00959)
- UDP-GlcNAc biosynthesis, prokaryotes, Fru-6P => UDP-GlcNAc (M00909)
- Adenine ribonucleotide degradation, AMP => Urate (M00958)
- Ectoine degradation, ectoine => aspartate (M00919)
- Ubiquinone biosynthesis, O2-independent, prokaryotes, chorismate (+ polyprenyl-PP) => ubiquinol (M00989)
- UDP-MurNAc biosynthesis, Fru-6P => UDP-MurNAc (M00995)
- GDP-L-Fuc biosynthesis, GDP-Man => GDP-L-Fuc (M01016)
- GDP-DDmanHep biosynthesis, sedoheptulose-7P => GDP-DDmanHep (M01028)
- CDP-Tyv biosynthesis, Glc-1P => CDP-Par => CDP-Tyv (M01029)
- CDP-Abe biosynthesis, Glc-1P => CDP-Abe (M01030)
- PreQ1 biosynthesis, GTP => 7-Aminomethyl-7-deazaguanine (M00988)
- UDP-MurNAc biosynthesis, anhMurNAc => UDP-MurNAc (M00996)
- Methylcitrate cycle (M00982)
- GDP-Man biosynthesis, Fru-6P => GDP-Man (M01000)
- GDP-6-deoxy-Tal biosynthesis, GDP-Man => GDP-6-deoxy-Tal (M01019)

Related pathways:
- Glycolysis / Gluconeogenesis; Citrate cycle (TCA cycle); Pentose phosphate pathway; Pentose and glucuronate interconversions; Fructose and mannose metabolism; Galactose metabolism; Ascorbate and aldarate metabolism; Fatty acid biosynthesis; Fatty acid degradation; Mycolic acid biosynthesis; Steroid biosynthesis; Ubiquinone and other terpenoid-quinone biosynthesis; Oxidative phosphorylation; Arginine biosynthesis; Purine metabolism; Pyrimidine metabolism; Alanine, aspartate and glutamate metabolism; Glycine, serine and threonine metabolism; Monobactam biosynthesis; Cysteine and methionine metabolism; Valine, leucine and isoleucine degradation; Valine, leucine and isoleucine biosynthesis; Lysine biosynthesis; Lysine degradation; Penicillin and cephalosporin biosynthesis; Arginine and proline metabolism; Carbapenem biosynthesis; Histidine metabolism; Tyrosine metabolism; Phenylalanine metabolism; Chlorocyclohexane and chlorobenzene degradation; Benzoate degradation; Fluorobenzoate degradation; Furfural degradation; Tryptophan metabolism; Phenylalanine, tyrosine and tryptophan biosynthesis; Novobiocin biosynthesis; beta-Alanine metabolism; Taurine and hypotaurine metabolism; Phosphonate and phosphinate metabolism; Selenocompound metabolism; Cyanoamino acid metabolism; D-Amino acid metabolism; Glutathione metabolism; Starch and sucrose metabolism; Amino sugar and nucleotide sugar metabolism; Streptomycin biosynthesis; Polyketide sugar unit biosynthesis; Acarbose and validamycin biosynthesis; Lipopolysaccharide biosynthesis; O-Antigen nucleotide sugar biosynthesis; Exopolysaccharide biosynthesis; Peptidoglycan biosynthesis; Teichoic acid biosynthesis; Glycerolipid metabolism; Inositol phosphate metabolism; Glycerophospholipid metabolism; alpha-Linolenic acid metabolism; Sphingolipid metabolism; Pyruvate metabolism; Xylene degradation; Toluene degradation; Chloroalkane and chloroalkene degradation; Naphthalene degradation; Aminobenzoate degradation; Glyoxylate and dicarboxylate metabolism; Nitrotoluene degradation; Propanoate metabolism; Styrene degradation; Butanoate metabolism; C5-Branched dibasic acid metabolism; One carbon pool by folate; Methane metabolism; Carbon fixation by Calvin cycle; Other carbon fixation pathways; Thiamine metabolism; Riboflavin metabolism; Vitamin B6 metabolism; Nicotinate and nicotinamide metabolism; Pantothenate and CoA biosynthesis; Biotin metabolism; Lipoic acid metabolism; Folate biosynthesis; Porphyrin metabolism; Terpenoid backbone biosynthesis; Limonene degradation; Carotenoid biosynthesis; Pinene, camphor and geraniol degradation; Sesquiterpenoid and triterpenoid biosynthesis; Nitrogen metabolism; Sulfur metabolism; Caprolactam degradation; Degradation of flavonoids; Biosynthesis of various alkaloids; Biosynthesis of various antibiotics; Biosynthesis of various plant secondary metabolites; Biosynthesis of unsaturated fatty acids; Biosynthesis of siderophore group nonribosomal peptides
